One subsystem of Gut microbiome atlas model msp_0596, a genome-scale metabolic model of Clostridiales bacterium UBA4696 (metagenomic species pangenome msp_0596): 7 reactions.
The model file names no subsystems; reactions are grouped by the subsystem or pathway that their identifiers have in BiGG, VMH, KEGG or MetaCyc, so a group may be only a fragment of its pathway.

- 2 H2O + NAD + Glucurone → NADH + 3 H+ + D-Glucarate in the cytosol. D-Glucuronolactone:NAD+ oxidoreductase (EC 1.2.1.3), no gene assigned.
- D-Mucic acid → H2O + 5-Dehydro-4-deoxy-D-glucarate in the cytosol. D-galactarate hydro-lyase (EC 4.2.1.42), no gene assigned.
- 5-Dehydro-4-deoxy-D-glucarate ⇌ Pyruvate + Tartronate semialdehyde in the cytosol. 5-Dehydro-4-deoxy-D-glucarate tartronate-semialdehyde-lyase (EC 4.1.2.20), no gene assigned.
- Pyruvate + Tartronate semialdehyde ⇌ 2-Dehydro-3-deoxy-D-glucarate in the cytosol. rxn02346 (EC 4.1.2.20), no gene assigned.
- L-Ascorbate + H+ + Protein N-pros-phosphohistidine → Protein histidine + L-Ascorbate 6-phosphate in the cytosol. rxn07486 (EC 2.7.1.69), no gene assigned.
- H2O + L-Galactose 1-phosphate → Phosphate + H+ + L-Galactose in the cytosol. rxn07489 (EC 3.1.3.-), no gene assigned.
- NAD + L-Galactose ⇌ NADH + H+ + L-Galactono-1,4-lactone in the cytosol. rxn07490 (EC 1.1.1.122), no gene assigned.

Subsystem: Ascorbate and aldarate metabolism